One subsystem of Generated from BioCyc Pathway/Genome Database (SystemsBioinformatics/pub-data), a genome-scale metabolic model of Pseudomonas putida KT2440: 3 reactions and 3 genes.

1. CDPREDUCT-RXN, EC 1.17.4.1
   a reduced thioredoxin + CDP → an oxidized thioredoxin + dCDP + H2O  (CCO-CYTOSOL)
   Genes: (PP_1177) or (PP_1179)
   Note: BIOCYC: CDPREDUCT-RXN

2. UDPREDUCT-RXN, EC 1.17.4.1
   a reduced thioredoxin + UDP → an oxidized thioredoxin + dUDP + H2O  (CCO-CYTOSOL)
   Genes: (PP_1177) or (PP_1179)
   Note: BIOCYC: UDPREDUCT-RXN

3. ATP:nucleoside-diphosphate phosphatransferase, EC 2.7.4.6
   dUDP + ATP → dUTP + ADP  (CCO-CYTOSOL)
   Genes: PP_0849
   Note: BIOCYC: DUDPKIN-RXN

Genes: PP_0849, PP_1177, PP_1179

Subsystem: PWY-7184, PWY-7211